Glutathione metabolism in Saccharomyces cerevisiae S288C
Subsystem of Model Exported from COBRA Toolbox (hongzhonglu/yeast_GEM_multi_omics_analysis), a genome-scale metabolic model of Saccharomyces cerevisiae S288C. It holds 14 reactions and 23 genes.

1. hydrogen peroxide reductase (thioredoxin) (r_0552)
   H+ + hydrogen peroxide + TRX1 → 2 H2O + TRX1 disulphide  (cytoplasm)
   Genes: (TRX2 and AHP1) or (TRX1 and AHP1)
   Note: MetaNetX ID curated (PR #220) | model.S(608,437) curated (PR #222)

2. thioredoxin (r_1037)
   H+ + hydrogen peroxide + TRX1 → 2 H2O + TRX1 disulphide  (cytoplasm)
   Genes: (TRX2 and DOT5) or (DOT5 and TRX1)
   Note: MetaNetX ID curated (PR #220) | model.S(607,795) curated (PR #222)

3. thioredoxin reductase (NADPH) (r_1038)
   NADPH + TRX1 disulphide → NADP(+) + TRX1  (cytoplasm)
   Genes: (TRR1 and TRX2) or (TRR1 and TRX1) or TRR1
   Note: alternative MetaNetX ID MNXR137353 (PR #220) | model.S(601,796) curated (PR #222)

4. Glutathione S-transferase 1 (EC 2.5.1.18) (GST-I) (r_4199)
   RX + glutathione ⇌ HX + R-S-glutathione  (cytoplasm)
   Genes: GTT1
   Note: added after new annotation (PR #142) | MetaNetX ID curated (PR #220)

5. Cys-Gly metallodipeptidase DUG1 (EC 3.4.13.-) (Deficient in utilization of glutathione protein 1) (GSH degradosomal complex subunit DUG1) (r_4215)
   H2O + R-S-Cysteinylglycine ⇌ L-glycine + S-Substituted L-cysteine  (cytoplasm)
   Genes: DUG1
   Note: added after new annotation (PR #142)

6. L-cysteinylglycine dipeptidase (r_4214)
   H2O + L-cysteinylglycine ⇌ L-cysteine + L-glycine  (cytoplasm)
   Genes: DUG1
   Note: added after new annotation (PR #142)

7. S-adenosylmethioninamine:cadaverine 3-aminopropyltransferase (r_4752)
   S-adenosylmethioninamine + cadaverine → 5'-S-methyl-5'-thioadenosine + H+ + aminopropylcadaverine  (cytoplasm)
   Genes: SPE3 or SPE4
   Note: New rxns from databases curation (PR #304)

8. glutathione oxidoreductase (r_0481)
   glutathione disulfide + H+ + NADPH → 2 glutathione + NADP(+)  (cytoplasm)
   Genes: (GRX1 and GLR1) or (GRX3 and GLR1) or (GRX2 and GLR1) or (GRX4 and GLR1)

9. glutathione peridoxase (r_0483)
   2 glutathione + hydrogen peroxide → glutathione disulfide + 2 H2O  (cytoplasm)
   Genes: URE2 or GPX2 or GRX1 or GRX2 or HYR1 or GPX1
   Note: rxnDirection curated (PR #227)

10. Glutathione-specific gamma-glutamylcyclotransferase (Gamma-GCG) (EC 4.3.2.-) (r_4188)
   glutathione → L-cysteinylglycine + 5-oxo-L-proline  (cytoplasm)
   Genes: GCG1
   Note: added after new annotation (PR #142)

11. Glutathione S-transferase 1 (EC 2.5.1.18) (GST-I) (r_4200)
   glutathione + RX ⇌ HX + R-S-glutathione  (cytoplasm)
   Genes: GTO3 or ECM4
   Note: added after new annotation (PR #142) | MetaNetX ID curated (PR #220)

12. glutathione oxidoreductase (r_0482)
   glutathione disulfide + H+ + NADPH → 2 glutathione + NADP(+)  (cytoplasm)
   Genes: GRX5 and GLR1

13. glutathione peroxidase, mitochondria (r_0484)
   2 glutathione + hydrogen peroxide → glutathione disulfide + 2 H2O  (cytoplasm)
   Genes: GRX5
   Note: rxnDirection curated (PR #227)

14. Glutathione S-transferase 1 (EC 2.5.1.18) (GST-I) (r_4201)
   glutathione + RX ⇌ HX + R-S-glutathione  (cytoplasm)
   Genes: GTT2
   Note: added after new annotation (PR #142) | MetaNetX ID curated (PR #220)